Phosphonate and phosphinate metabolism in Klebsiella pneumoniae (metagenomic species pangenome msp_0030)
Subsystem of Gut microbiome atlas model msp_0030, a genome-scale metabolic model of Klebsiella pneumoniae (metagenomic species pangenome msp_0030). It holds 5 reactions.
The model file names no subsystems; reactions are grouped by the subsystem or pathway that their identifiers have in BiGG, VMH, KEGG or MetaCyc, so a group may be only a fragment of its pathway.

reaction | equation | compartment | EC | gene rule | PMID
Phosphoenolpyruvate 2,3-phosphonomutase | Phosphoenolpyruvate → H+ + 3-Phosphonopyruvate | cytosol | 5.4.2.9 | - | -
3-phosphonopyruvate carboxy-lyase | H+ + 3-Phosphonopyruvate → CO2 + Phosphonoacetaldehyde | cytosol | 4.1.1.82 | - | -
(2-Aminoethyl)phosphonate:pyruvate aminotransferase | Pyruvate + Ciliatine ⇌ L-Alanine + Phosphonoacetaldehyde | cytosol | 2.6.1.37 | - | -
CTP:choline-phosphate cytidylyltransferase | CTP + H+ + 2-Trimethylaminoethylphosphonate ⇌ PPi + CMP-2-trimethylaminoethylphosphonate | cytosol | 2.7.7.15 | - | -
acetyl-CoA:demethylphosphinothricin N-acetyltransferase | Acetyl-CoA + Demethylphosphinothricin ⇌ CoA + N-Adpt | cytosol | 2.3.1.-, 2.3.1.183 | - | -